D2R05 (sirno/niche_expansion_data): Fatty acid synthesis
Organism: an organism or community that the file does not name
13 reactions and 3 genes.
The model file names no subsystems; reactions are grouped by the subsystem or pathway that their identifiers have in BiGG, VMH, KEGG or MetaCyc, so a group may be only a fragment of its pathway.

- Acetoacetyl-ACP + 11 H+ + 3 Malonyl-[acyl-carrier protein] + 8 NADPH => 3 Acyl carrier protein + 3 CO2 + Decanoyl-ACP (n-C10:0ACP) + 4 H2O + 8 NADP+ in the cytosol. Fatty acid biosynthesis (n-C10:0), encoded by SEED_fig_6666666_289148_peg_2747 or (SEED_fig_6666666_289148_peg_2555 and SEED_fig_6666666_289148_peg_2747).
- Decanoyl-ACP (n-C10:0ACP) + 3 H+ + Malonyl-[acyl-carrier protein] + 2 NADPH => Acyl carrier protein + CO2 + Dodecanoyl-ACP (n-C12:0ACP) + H2O + 2 NADP+ in the cytosol. Fatty acid biosynthesis (n-C12:0), encoded by SEED_fig_6666666_289148_peg_2747 or (SEED_fig_6666666_289148_peg_2555 and SEED_fig_6666666_289148_peg_2747).
- Dodecanoyl-ACP (n-C12:0ACP) + 3 H+ + Malonyl-[acyl-carrier protein] + 2 NADPH => Acyl carrier protein + CO2 + H2O + Myristoyl-ACP (n-C14:0ACP) + 2 NADP+ in the cytosol. Fatty acid biosynthesis (n-C14:0), encoded by SEED_fig_6666666_289148_peg_2747 or (SEED_fig_6666666_289148_peg_2555 and SEED_fig_6666666_289148_peg_2747).
- 3 H+ + Malonyl-[acyl-carrier protein] + Myristoyl-ACP (n-C14:0ACP) + 2 NADPH => Acyl carrier protein + CO2 + H2O + 2 NADP+ + Palmitoyl-ACP (n-C16:0ACP) in the cytosol. Fatty acid biosynthesis (n-C16:0), encoded by SEED_fig_6666666_289148_peg_2747 or (SEED_fig_6666666_289148_peg_2555 and SEED_fig_6666666_289148_peg_2747).
- 3 H+ + Malonyl-[acyl-carrier protein] + 2 NADPH + Palmitoyl-ACP (n-C16:0ACP) => Acyl carrier protein + CO2 + H2O + 2 NADP+ + Octadecanoyl-ACP (n-C18:0ACP) in the cytosol. Fatty acid biosynthesis (n-C18:0), encoded by SEED_fig_6666666_289148_peg_2747 or (SEED_fig_6666666_289148_peg_2555 and SEED_fig_6666666_289148_peg_2747).
- 2 H+ + Malonyl-[acyl-carrier protein] + NADPH + Palmitoyl-ACP (n-C16:0ACP) => Acyl carrier protein + CO2 + H2O + NADP+ + Cis-octadec-11-enoyl-[acyl-carrier protein] (n-C18:1) in the cytosol. Fatty acid biosynthesis (n-C18:1), encoded by SEED_fig_6666666_289148_peg_2747 or (SEED_fig_6666666_289148_peg_2555 and SEED_fig_6666666_289148_peg_2747).
- 2 H+ + Malonyl-[acyl-carrier protein] + NADPH + Palmitoyl-ACP (n-C16:0ACP) => (R)-3-Hydroxyoctadecanoyl-[acyl-carrier protein] + Acyl carrier protein + CO2 + NADP+ in the cytosol. KAS HP2, encoded by SEED_fig_6666666_289148_peg_2747 or (SEED_fig_6666666_289148_peg_2555 and SEED_fig_6666666_289148_peg_2747).
- 2 H+ + Malonyl-[acyl-carrier protein] + Myristoyl-ACP (n-C14:0ACP) + NADPH => Acyl carrier protein + CO2 + H2O + Cis-hexadec-9-enoyl-[acyl-carrier protein] (n-C16:1) + NADP+ in the cytosol. Fatty acid biosynthesis (n-C16:1), encoded by SEED_fig_6666666_289148_peg_2747 or (SEED_fig_6666666_289148_peg_2555 and SEED_fig_6666666_289148_peg_2747).
- 2 H+ + Malonyl-[acyl-carrier protein] + Myristoyl-ACP (n-C14:0ACP) + NADPH => R-3-hydroxypalmitoyl-[acyl-carrier protein] + Acyl carrier protein + CO2 + NADP+ in the cytosol. KAS HP, encoded by SEED_fig_6666666_289148_peg_2747 or (SEED_fig_6666666_289148_peg_2555 and SEED_fig_6666666_289148_peg_2747).
- Dodecanoyl-ACP (n-C12:0ACP) + 2 H+ + Malonyl-[acyl-carrier protein] + NADPH => Acyl carrier protein + CO2 + H2O + NADP+ + Cis-tetradec-7-enoyl-[acyl-carrier protein] (n-C14:1) in the cytosol. Fatty acid biosynthesis (n-C14:1), encoded by SEED_fig_6666666_289148_peg_2747 or (SEED_fig_6666666_289148_peg_2555 and SEED_fig_6666666_289148_peg_2747).
- Acetyl-CoA + 23 H+ + 8 Malonyl-CoA + 16 NADPH => 8 CO2 + 9 CoA + 7 H2O + 16 NADP+ + Octadecanoate (n-C18:0) in the cytosol. B-ketoacyl synthetase (octadecanoate) (EC 2.3.1.41), encoded by SEED_fig_6666666_289148_peg_2.
- Acetyl-CoA + 22 H+ + 8 Malonyl-CoA + 15 NADPH => 8 CO2 + 9 CoA + 7 H2O + 15 NADP+ + Octadecenoate (n-C18:1) in the cytosol. B-ketoacyl synthetase (n-C18:1), encoded by SEED_fig_6666666_289148_peg_2.
- Acetyl-CoA + 19 H+ + 7 Malonyl-CoA + 13 NADPH => 7 CO2 + 8 CoA + 6 H2O + Hexadecenoate (n-C16:1) + 13 NADP+ in the cytosol. B-ketoacyl synthetase (n-C16:1), encoded by SEED_fig_6666666_289148_peg_2.

Genes: SEED_fig_6666666_289148_peg_2747, SEED_fig_6666666_289148_peg_2555, SEED_fig_6666666_289148_peg_2